948102.3 (emmamglass/ProbioticsAndWomensHealth): Tropane, piperidine and pyridine alkaloid biosynthesis
Organism: Mycobacteroides franklinii
5 reactions and 3 genes.
The model file names no subsystems; reactions are grouped by the subsystem or pathway that their identifiers have in BiGG, VMH, KEGG or MetaCyc, so a group may be only a fragment of its pathway.
The model names genes by KEGG entries, such as mmv:MYCMA_04515. These are probably homologs, not this organism's own genes.

reaction | equation | compartment | EC | gene rule | PMID
rxn02828_c: Primary-Amine Oxidase | N-Methylputrescine + O2 => 1-Methylpyrrolinium + NH3 + H2O2 | cytosol | 1.4.3.21 | mmv:MYCMA_04515 | -
rxn04571_c: Primary-Amine Oxidase | Cadaverine + H2O + O2 => 5-Aminopentanal + NH3 + H2O2 | cytosol | 1.4.3.21 | mmv:MYCMA_04515 | -
rxn01664_c: (S)-2-Amino-6-Oxohexanoate Hydro-Lyase (Spontaneous) | delta1-Piperideine-6-L-carboxylate + H2O + H+ <=> 2-Aminoadipate 6-semialdehyde | cytosol | 1.4.1.18 | mabl:MMASJCM_0837 | -
rxn00309_c: L-Lysine:NAD+ 6-oxidoreductase (deaminating) | H2O + NAD + L-Lysine <=> Allysine + NADH + NH3 + H+ | cytosol | 1.4.1.18 | mabl:MMASJCM_0837 | -
rxn02033_c: pseudotropine:NADP+ 3-oxidoreductase | Tropine + NADP <=> Tropinone + NADPH + H+ | cytosol | 1.1.1.206 | lrz:BJI69_05215 | -